Cecum.out.p_ctg.gfa.seq.fa.len.circular.fa.045 (ParkinsonLab/ChickenGIT_modeling): L-tryptophan degradation V (side chain pathway)
Organism: an organism or community that the file does not name
46 reactions and 4 genes.

1. Ethanol:NAD+ oxidoreductase (rxn00543_c0), EC 1.1.1.1
   NAD + Ethanol <=> H+ + NADH + Acetaldehyde  (cytosol)
   Genes: Cecum_out_p_ctg_gfa_seq_fa_len_circular__1209064_1206512

2. Acetaldehyde:NAD+ oxidoreductase (rxn00506_c0), EC 1.2.1.3, 1.1.1.70
   H2O + NAD + Acetaldehyde => 2 H+ + NADH + Acetate  (cytosol)
   Genes: Cecum_out_p_ctg_gfa_seq_fa_len_circular__1159618_1158191

3. Acetaldehyde:NADP+ oxidoreductase (rxn00507_c0), EC 1.2.1.5
   H2O + NADP + Acetaldehyde => 2 H+ + Acetate + NADPH  (cytosol)
   Genes: Cecum_out_p_ctg_gfa_seq_fa_len_circular__1159618_1158191

4. 3-aminopropanal:NAD+ oxidoreductase (rxn00653_c0), EC 1.2.1.19, 1.5.1.35
   2 H+ + NADH + beta-Alanine <=> H2O + NAD + 3-Aminopropanal  (cytosol)
   Genes: Cecum_out_p_ctg_gfa_seq_fa_len_circular__1159618_1158191

5. Glycerol:NAD+ oxidoreductase (rxn00763_c0), EC 1.1.1.1
   NAD + Glycerol <=> H+ + NADH + D-Glyceraldehyde  (cytosol)
   Genes: Cecum_out_p_ctg_gfa_seq_fa_len_circular__1209064_1206512

6. Retinol:NAD+ oxidoreductase (rxn01530_c0), EC 1.1.1.1
   NAD + Retinol <=> H+ + NADH + Retinal  (cytosol)
   Genes: Cecum_out_p_ctg_gfa_seq_fa_len_circular__1209064_1206512

7. Propane-1,3-diol:NAD+ 1-oxidoreductase (rxn01710_c0), EC 1.1.1.1
   H+ + NADH + Propanal <=> NAD + Optal  (cytosol)
   Genes: Cecum_out_p_ctg_gfa_seq_fa_len_circular__1161998_1160847 or Cecum_out_p_ctg_gfa_seq_fa_len_circular__1209064_1206512

8. Phenylethylalcohol:NAD+ oxidoreductase (rxn01902_c0), EC 1.1.1.1
   NAD + 2-phenylethanol <=> H+ + NADH + alpha-Tolualdehyde  (cytosol)
   Genes: Cecum_out_p_ctg_gfa_seq_fa_len_circular__1209064_1206512

9. Phenylacetaldehyde:NAD+ oxidoreductase (rxn01840_c0), EC 1.2.1.5
   H2O + NAD + alpha-Tolualdehyde <=> H+ + NADH + PACT  (cytosol)
   Genes: Cecum_out_p_ctg_gfa_seq_fa_len_circular__1159618_1158191

10. Aldehyde:NADP+ oxidoreductase (rxn01841_c0), EC 1.2.1.5
   H2O + NADP + alpha-Tolualdehyde <=> H+ + NADPH + PACT  (cytosol)
   Genes: Cecum_out_p_ctg_gfa_seq_fa_len_circular__1159618_1158191

11. 3,4-Dihydroxyphenylacetaldehyde:NAD+ oxidoreductase (rxn02364_c0), EC 1.2.1.29
   H2O + NAD + Protocatechuatealdehyde <=> 2 H+ + NADH + Homoprotocatechuate  (cytosol)
   Genes: Cecum_out_p_ctg_gfa_seq_fa_len_circular__1159669_1158287

12. 3,4-Dihydroxyphenylacetaldehyde:NADP+ oxidoreductase (rxn02365_c0), EC 1.2.1.5
   H2O + NADP + Protocatechuatealdehyde <=> 2 H+ + NADPH + Homoprotocatechuate  (cytosol)
   Genes: Cecum_out_p_ctg_gfa_seq_fa_len_circular__1159618_1158191

13. 4-Hydroxyphenylethanol:NAD+ oxidoreductase (rxn02996_c0), EC 1.1.1.1
   NAD + Tyrosol <=> H+ + NADH + 4-Hydroxyphenylacetaldehyde  (cytosol)
   Genes: Cecum_out_p_ctg_gfa_seq_fa_len_circular__1209064_1206512

14. 4-Hydroxyphenylacetaldehyde:NAD+ oxidoreductase (rxn01943_c0), EC 1.2.1.53
   H2O + NAD + 4-Hydroxyphenylacetaldehyde <=> 2 H+ + NADH + 4-Hydroxyphenylacetate  (cytosol)
   Genes: Cecum_out_p_ctg_gfa_seq_fa_len_circular__1159669_1158287

15. 4-Hydroxyphenylacetaldehyde:NADP+ oxidoreductase (rxn01944_c0), EC 1.2.1.5
   H2O + NADP + 4-Hydroxyphenylacetaldehyde <=> 2 H+ + NADPH + 4-Hydroxyphenylacetate  (cytosol)
   Genes: Cecum_out_p_ctg_gfa_seq_fa_len_circular__1159618_1158191

16. rxn03282 (rxn03282_c0), EC 1.1.1.1
   NAD + 5beta-Cholestane-3alpha,7alpha,26-triol <=> H+ + NADH + 3alpha,7alpha-Dihydroxy-5beta-cholestan-26-al  (cytosol)
   Genes: Cecum_out_p_ctg_gfa_seq_fa_len_circular__1209064_1206512

17. 3,4-Dihydroxyphenylethyleneglycol:NAD+ oxidoreductase (rxn03333_c0), EC 1.1.1.1
   NAD + 3,4-Dihydroxyphenylethyleneglycol <=> H+ + NADH + 3,4-Dihydroxymandelaldehyde  (cytosol)
   Genes: Cecum_out_p_ctg_gfa_seq_fa_len_circular__1209064_1206512

18. 3,4-Dihydroxymandelaldehyde:NAD+ oxidoreductase (rxn03335_c0), EC 1.2.1.3, 1.1.1.70
   H2O + NAD + 3,4-Dihydroxymandelaldehyde <=> 2 H+ + NADH + Dihydroxymandelic acid  (cytosol)
   Genes: Cecum_out_p_ctg_gfa_seq_fa_len_circular__1159618_1158191

19. 3,4-Dihydroxymandelaldehyde:NADP+ oxidoreductase (rxn03336_c0), EC 1.2.1.5
   H2O + NADP + 3,4-Dihydroxymandelaldehyde <=> 2 H+ + NADPH + Dihydroxymandelic acid  (cytosol)
   Genes: Cecum_out_p_ctg_gfa_seq_fa_len_circular__1159618_1158191

20. 3-Methoxy-4-hydroxyphenylacetaldehyde:NAD+ oxidoreductase (rxn03340_c0), EC 1.2.1.5
   H2O + NAD + 3-Methoxy-4-hydroxyphenylacetaldehyde <=> 2 H+ + NADH + Homovanillate  (cytosol)
   Genes: Cecum_out_p_ctg_gfa_seq_fa_len_circular__1159618_1158191

21. 3-Methoxy-4-hydroxyphenylacetaldehyde:NADP+ oxidoreductase (rxn03341_c0), EC 1.2.1.5
   H2O + NADP + 3-Methoxy-4-hydroxyphenylacetaldehyde <=> 2 H+ + NADPH + Homovanillate  (cytosol)
   Genes: Cecum_out_p_ctg_gfa_seq_fa_len_circular__1159618_1158191

22. 3-Methoxy-4-hydroxyphenylglycolaldehyde:NAD+ oxidoreductase (rxn03343_c0), EC 1.2.1.3, 1.1.1.70
   H2O + NAD + 3-Methoxy-4-hydroxyphenylglycolaldehyde <=> 2 H+ + NADH + Vanillylmandelic acid  (cytosol)
   Genes: Cecum_out_p_ctg_gfa_seq_fa_len_circular__1159618_1158191

23. 3-Methoxy-4-hydroxyphenylglycolaldehyde:NADP+ oxidoreductase (rxn03344_c0), EC 1.2.1.5
   H2O + NADP + 3-Methoxy-4-hydroxyphenylglycolaldehyde <=> 2 H+ + NADPH + Vanillylmandelic acid  (cytosol)
   Genes: Cecum_out_p_ctg_gfa_seq_fa_len_circular__1159618_1158191

24. 3-Methylimidazole acetaldehyde:NAD+ oxidoreductase (rxn03400_c0), EC 1.2.1.5
   H2O + NAD + Methylimidazoleacetaldehyde <=> 2 H+ + NADH + Methylimidazoleacetate  (cytosol)
   Genes: Cecum_out_p_ctg_gfa_seq_fa_len_circular__1159618_1158191

25. 3-Methylbutanol:NAD(P) oxidoreductase (rxn03955_c0), EC 1.1.1.1
   NAD + Isoamyl alcohol <=> H+ + NADH + 3-Methylbutanal  (cytosol)
   Genes: Cecum_out_p_ctg_gfa_seq_fa_len_circular__1209064_1206512

26. 1-hydroxymethylnaphthalene:NAD+ oxidoreductase (rxn04726_c0), EC 1.1.1.1
   NAD + 1-Naphthalenemethanol <=> H+ + NADH + 1-Naphthaldehyde  (cytosol)
   Genes: Cecum_out_p_ctg_gfa_seq_fa_len_circular__1209064_1206512

27. (2-naphthyl)methanol:NAD+ oxidoreductase (rxn04736_c0), EC 1.1.1.1
   NAD + (2-Naphthyl)methanol <=> H+ + NADH + 2-Naphthaldehyde  (cytosol)
   Genes: Cecum_out_p_ctg_gfa_seq_fa_len_circular__1209064_1206512

28. Chloral:NAD(P)+ oxidoreductase (rxn04907_c0), EC 1.2.1.5
   NAD + Chloral hydrate => 2 H+ + NADH + Trichloroacetate  (cytosol)
   Genes: Cecum_out_p_ctg_gfa_seq_fa_len_circular__1159618_1158191

29. Trichloroethanol:NAD+ oxidoreductase (rxn04908_c0), EC 1.1.1.1
   H+ + NADH + Chloral hydrate => H2O + NAD + Trichloroethanol  (cytosol)
   Genes: Cecum_out_p_ctg_gfa_seq_fa_len_circular__1209064_1206512

30. aldehyde dehydrogenase [NAD(P)+] (rxn08111_c0), EC 1.2.1.5
   H2O + NAD + Butanal => 2 H+ + NADH + Butyrate  (cytosol)
   Genes: Cecum_out_p_ctg_gfa_seq_fa_len_circular__1159618_1158191

31. aldehyde dehydrogenase (indole-3-acetaldehyde, NADP), mitochondrial (rxn09882_c0), EC 1.2.1.5
   H2O + NADP + Indoleacetaldehyde <=> 2 H+ + NADPH + Indoleacetate  (cytosol)
   Genes: Cecum_out_p_ctg_gfa_seq_fa_len_circular__1159618_1158191

32. aldehyde dehydrogenase [NAD(P)+] (rxn09956_c0), EC 1.2.1.5
   H2O + NAD + Decanal <=> 2 H+ + NADH + Decanoate  (cytosol)
   Genes: Cecum_out_p_ctg_gfa_seq_fa_len_circular__1159618_1158191

33. aldehyde dehydrogenase [NAD(P)+] (rxn09958_c0), EC 1.2.1.5
   H2O + NAD + Dodecanal <=> 2 H+ + NADH + ddca  (cytosol)
   Genes: Cecum_out_p_ctg_gfa_seq_fa_len_circular__1159618_1158191

34. aldehyde dehydrogenase [NAD(P)+] (rxn09960_c0), EC 1.2.1.5
   H2O + NAD + tetradecanal <=> 2 H+ + NADH + Myristic acid  (cytosol)
   Genes: Cecum_out_p_ctg_gfa_seq_fa_len_circular__1159618_1158191

35. aldehyde dehydrogenase [NAD(P)+] (rxn09972_c0), EC 1.2.1.5
   H2O + NAD + pentanal <=> 2 H+ + NADH + Valerate  (cytosol)
   Genes: Cecum_out_p_ctg_gfa_seq_fa_len_circular__1159618_1158191

36. aldehyde dehydrogenase [NAD(P)+] (rxn09973_c0), EC 1.2.1.5
   H2O + NAD + hexanal <=> 2 H+ + NADH + Hexanoate  (cytosol)
   Genes: Cecum_out_p_ctg_gfa_seq_fa_len_circular__1159618_1158191

37. aldehyde dehydrogenase [NAD(P)+] (rxn09974_c0), EC 1.2.1.5
   H2O + NAD + Heptanal <=> 2 H+ + NADH + HPA  (cytosol)
   Genes: Cecum_out_p_ctg_gfa_seq_fa_len_circular__1159618_1158191

38. aldehyde dehydrogenase [NAD(P)+] (rxn09977_c0), EC 1.2.1.5
   H2O + NAD + nonanal <=> 2 H+ + NADH + Nonanoate  (cytosol)
   Genes: Cecum_out_p_ctg_gfa_seq_fa_len_circular__1159618_1158191

39. alcophosphamide:NAD+ oxidoreductase (rxn11809_c0), EC 1.1.1.1
   H+ + NADH + Aldophosphamide <=> NAD + Alcophosphamide  (cytosol)
   Genes: Cecum_out_p_ctg_gfa_seq_fa_len_circular__1209064_1206512

40. carboxyphosphamide:NAD+ oxidoreductase (rxn11810_c0), EC 1.2.1.5
   H2O + NAD + Aldophosphamide <=> 2 H+ + NADH + Carboxyphosphamide  (cytosol)
   Genes: Cecum_out_p_ctg_gfa_seq_fa_len_circular__1159618_1158191

41. carboxyphosphamide:NADP+ oxidoreductase (rxn11811_c0), EC 1.2.1.5
   H2O + NADP + Aldophosphamide <=> 2 H+ + NADPH + Carboxyphosphamide  (cytosol)
   Genes: Cecum_out_p_ctg_gfa_seq_fa_len_circular__1159618_1158191

42. 2-phenyl-1,3-propanediol monocarbamate:NAD+ oxidoreductase (rxn11834_c0), EC 1.1.1.1
   NAD + 2-Phenyl-1,3-propanediol monocarbamate <=> H+ + NADH + 3-Carbamoyl-2-phenylpropionaldehyde  (cytosol)
   Genes: Cecum_out_p_ctg_gfa_seq_fa_len_circular__1209064_1206512

43. 3-carbamoyl-2-phenylpropionaldehyde:NAD+ oxidoreductase (rxn11835_c0), EC 1.2.1.5
   H2O + NAD + 3-Carbamoyl-2-phenylpropionaldehyde <=> 2 H+ + NADH + 3-Carbamoyl-2-phenylpropionic acid  (cytosol)
   Genes: Cecum_out_p_ctg_gfa_seq_fa_len_circular__1159618_1158191

44. 4-hydroxy-5-phenyltetrahydro-1,3-oxazin-2-one:NAD+ oxidoreductase (rxn11838_c0), EC 1.1.1.1
   NAD + 4-Hydroxy-5-phenyltetrahydro-1,3-oxazin-2-one <=> H+ + NADH + 5-Phenyl-1,3-oxazinane-2,4-dione  (cytosol)
   Genes: Cecum_out_p_ctg_gfa_seq_fa_len_circular__1209064_1206512

45. trans-3-Chloro-2-propene-1-ol:NAD+ oxidoreductase (rxn14054_c0), EC 1.1.1.1
   NAD + trans-3-Chloro-2-propene-1-ol <=> H+ + NADH + 3-Chloroallyl aldehyde  (cytosol)
   Genes: Cecum_out_p_ctg_gfa_seq_fa_len_circular__1209064_1206512

46. cis-3-Chloro-2-propene-1-ol:NAD+ oxidoreductase (rxn14089_c0), EC 1.1.1.1
   NAD + cis-3-Chloro-2-propene-1-ol <=> H+ + NADH + cis-3-Chloroallyl aldehyde  (cytosol)
   Genes: Cecum_out_p_ctg_gfa_seq_fa_len_circular__1209064_1206512